Streptomycin biosynthesis in halophilic archaeon DL31
Subsystem of Path2Models BMID000000141091, a genome-scale metabolic model of halophilic archaeon DL31. It holds 8 reactions and 17 genes.
The model assigns no subsystems; reactions are grouped by the KEGG pathway of their KEGG reaction, so a group may be only a fragment of its pathway. Arrows are two-way because the pipeline did not curate directions.

1. ATP:D-glucose 6-phosphotransferase (MNXR2720_i), EC 2.7.1.1, 2.7.1.2
   H(+) + beta-D-glucose 6-phosphate(2-) + ADP <-> ATP + D-glucopyranose  (intracellular)
   Genes: Halar_3113

2. dTDP-6-deoxy-L-talose:NADP+ 4-oxidoreductase (MNXR19172_i), EC 1.1.1.133, 1.1.1.134
   H(+) + dTDP-4-dehydro-6-deoxy-L-mannose(2-) + NADPH <-> NADP(+) + dTDP-6-deoxy-beta-L-mannose  (intracellular)
   Genes: Halar_0606 or MetaCyc_GJDQ_3647_MONOMER

3. dTDP-4-dehydro-6-deoxy-D-glucose 3,5-epimerase (MNXR20325_i), EC 5.1.3.13
   dTDP-4-dehydro-6-deoxy-L-mannose(2-) <-> dTDP-4-dehydro-6-deoxy-alpha-D-glucose  (intracellular)
   Genes: Halar_0603

4. dTDPglucose 4,6-hydro-lyase (MNXR5009_i), EC 4.2.1.46
   H2O + dTDP-4-dehydro-6-deoxy-alpha-D-glucose <-> dTDP-alpha-D-glucose  (intracellular)
   Genes: Halar_0607 or MetaCyc_GJDQ_3648_MONOMER

5. dTTP:alpha-D-glucose-1-phosphate thymidylyltransferase (MNXR31449_i), EC 2.7.7.24, 2.7.7.33
   H(+) + diphosphate(3-) + dTDP-alpha-D-glucose <-> H(+) + dTTP(3-) + alpha-D-glucose 1-phosphate(2-)  (intracellular)
   Genes: Halar_0604 or Halar_1326 or Halar_1613 or Halar_2203 or Halar_2213 or MetaCyc_GJDQ_3645_MONOMER

6. alpha-D-Glucose 1-phosphate 1,6-phosphomutase (MNXR53829_i), EC 5.4.2.2, 5.4.2.5
   beta-D-glucose 6-phosphate(2-) <-> alpha-D-glucose 1-phosphate(2-)  (intracellular)
   Genes: Halar_2854

7. 1D-myo-inositol-3-phosphate lyase (isomerizing) (MNXR60386_i), EC 5.5.1.4
   beta-D-glucose 6-phosphate(2-) <-> 1D-myo-inositol 3-phosphate(2-)  (intracellular)

8. 1D-myo-Inositol 3-phosphate phosphohydrolase (MNXR3546_i), EC 3.1.3.25
   H2O + 1D-myo-inositol 3-phosphate(2-) <-> myo-inositol + phosphate  (intracellular)
   Genes: Halar_1452 or Halar_1857 or MetaCyc_GJDQ_741_MONOMER or MetaCyc_GJDQ_1159_MONOMER

Genes: Halar_3113, Halar_1452, Halar_1857, MetaCyc_GJDQ_741_MONOMER, MetaCyc_GJDQ_1159_MONOMER, Halar_0606, MetaCyc_GJDQ_3647_MONOMER, Halar_0603, Halar_0607, MetaCyc_GJDQ_3648_MONOMER, Halar_0604, Halar_1326, Halar_1613, Halar_2203, Halar_2213, MetaCyc_GJDQ_3645_MONOMER, Halar_2854